MetaCyc:assimilatory sulfate reduction II in an organism or community that the file does not name
Subsystem of Model Exported from COBRA Toolbox (emilpaulitz/PCM), a genome-scale metabolic model of an organism or community that the file does not name. It holds 3 reactions and 11 genes.

1. APS reductase, EC 1.8.4.9
   2 Glutathione + Adenosine 5-phosphosulfate -> Adenosine 5-monophosphate + 2 H+, proton + Sulfite + Glutathione disulfide  (chloroplast)
   Genes: TAV2_LOCUS21263 or TAV2_LOCUS6942 or lcl_OU466858.1_prot_CAH2047987.1_2928 or lcl_OU466862.2_prot_CAH2071611.1_1969

2. ATP sulfurylase, EC 2.7.7.4
   Adenosine 5-triphosphate + Sulfate + H+, proton -> Diphosphate, Pyrophosphate + Adenosine 5-phosphosulfate  (chloroplast)
   Genes: TAV2_LOCUS11790 or lcl_OU466858.1_prot_CAH2046571.1_2098 or lcl_OU466859.2_prot_CAH2052994.1_1241

3. SO3 reductase, EC 1.8.7.1
   7 H+, proton + Sulfite + 6 Reduced ferredoxin -> 3 H2O, water + 6 Oxidized ferredoxin + Hydrosulfide  (chloroplast)
   Genes: TAV2_LOCUS10369 or TAV2_LOCUS20146 or lcl_OU466859.2_prot_CAH2054186.1_2294 or lcl_OU466862.2_prot_CAH2074152.1_3655

Genes: TAV2_LOCUS21263, TAV2_LOCUS6942, lcl_OU466858.1_prot_CAH2047987.1_2928, lcl_OU466862.2_prot_CAH2071611.1_1969, TAV2_LOCUS11790, lcl_OU466858.1_prot_CAH2046571.1_2098, lcl_OU466859.2_prot_CAH2052994.1_1241, TAV2_LOCUS10369, TAV2_LOCUS20146, lcl_OU466859.2_prot_CAH2054186.1_2294, lcl_OU466862.2_prot_CAH2074152.1_3655